Artificial reactions in Homo sapiens
Subsystem of RPMI_8226 (SysBioChalmers/EnzymeConstrained_humanModels), a genome-scale metabolic model of Homo sapiens. It holds 6 reactions.

1. HMR_9725
   NADP+ [cytosol] + NADPH [nucleus] <=> NADP+ [nucleus] + NADPH [cytosol]

2. Protein pool for biomass reaction
   0.0721 glycyl-tRNA(gly) + 0.0801 L-alanyl-tRNA(ala) + 0.0512 L-arginyl-tRNA(arg) + 0.0375 L-asparaginyl-tRNA(asn) + 0.0556 L-aspartyl-tRNA(asp) + 0.0183 L-cysteinyl-tRNA(cys) + 0.0428 L-glutaminyl-tRNA(gln) + 0.0783 L-glutamyl-tRNA(glu) + 0.0228 L-histidyl-tRNA(his) + 0.0442 L-isoleucyl-tRNA(ile) + 0.0911 L-leucyl-tRNA(leu) + 0.0719 L-lysyl-tRNA(lys) + 0.0222 L-methionyl-tRNA(met) + 0.0368 L-phenylalanyl-tRNA(phe) + 0.051 L-prolyl-tRNA(pro) + 0.0661 L-seryl-tRNA(ser) + 0.0535 L-threonyl-tRNA(thr) + 0.0098 L-tryptophanyl-tRNA(trp) + 0.0281 L-tyrosyl-tRNA(tyr) + 0.0667 L-valyl-tRNA(val) => 0.0801 tRNA(ala) + 0.0512 tRNA(arg) + 0.0375 tRNA(asn) + 0.0556 tRNA(asp) + 0.0183 tRNA(cys) + 0.0428 tRNA(gln) + 0.0783 tRNA(glu) + 0.0721 tRNA(gly) + 0.0228 tRNA(his) + 0.0442 tRNA(ile) + 0.0911 tRNA(leu) + 0.0719 tRNA(lys) + 0.0222 tRNA(met) + 0.0368 tRNA(phe) + 0.051 tRNA(pro) + 0.0661 tRNA(ser) + 0.0535 tRNA(thr) + 0.0098 tRNA(trp) + 0.0281 tRNA(tyr) + 0.0667 tRNA(val) + protein pool biomass  (cytosol)

3. Generic human cell biomass reaction
   45 ATP [cytosol] + 0.0267 DNA [nucleus] + 45 H2O [cytosol] + 0.1124 RNA [cytosol] + 0.4062 glycogen [cytosol] + 0.0012 cofactor pool biomass [cytosol] + 5.3375 protein pool biomass [cytosol] + 0.2212 lipid pool biomass [cytosol] + 0.4835 metabolite pool biomass [cytosol] => 45 H+ [cytosol] + 45 Pi [cytosol] + biomass [cytosol]

4. Lipid pool for biomass reaction
   0.1155 cholesterol + 0.0115 cholesterol-ester pool + 0.0205 CL pool + 0.5029 PC-LD pool + 0.1905 PE-LD pool + 0.0692 PI pool + 0.019 PS-LD pool + 0.0613 SM pool + 0.0096 PG-CL pool => lipid pool biomass  (cytosol)

5. Small metabolite pool for biomass reaction
   0.0043 (S)-dihydroorotate + 0.0014 2,3-bisphospho-D-glycerate + 0.0022 3-phospho-D-glycerate + 0.0025 3-phosphoserine + 0.0002 acetyl-CoA + 0.0033 ADP + 0.0046 AKG + 0.0404 alanine + 0.0002 AMP + 0.0015 arginine + 0.0012 asparagine + 0.0865 aspartate + 0.0271 ATP + 0.0034 citrate + 0.0234 CoA + 0.0052 CTP + 0.0005 cysteine + 0.0001 dAMP + 0.0002 dCMP + 0.0094 DHAP + 0.0088 fructose-1,6-bisphosphate + 0.0006 fructose-6-phosphate + 0.0028 fumarate + 0.0008 GAP + 0.0002 GDP + 0.0039 glucose-6-phosphate + 0.3694 glutamate + 0.0998 glutamine + 0.0215 glycine + 0.0001 GMP + 0.0179 GSH + 0.0001 GSSG + 0.0039 GTP + 0.0024 histidine + 0.0002 isocitrate + 0.0102 isoleucine + 0.0102 leucine + 0.0029 lysine + 0.0081 malate + 0.0037 methionine + 0.0029 NAD+ + 0.0004 NADH + 0.0002 NADP+ + 0.0004 NADPH + 0.0049 phenylalanine + 0.0102 phenylpyruvate + 0.0071 proline + 0.034 pyruvate + 0.0002 ribose-5-phosphate + 0.0282 serine + 0.0388 threonine + 0.001 tryptophan + 0.0054 tyrosine + 0.0008 UDP + 0.0088 UDP-glucose + 0.0006 UDP-glucuronate + 0.052 UDP-N-acetylglucosamine + 0.0102 UTP + 0.0088 valine => metabolite pool biomass  (cytosol)

6. Cofactors and vitamins pool for biomass reaction
   0.0345 11-cis-retinol [cytosol] + 0.0172 18-hydroxy-all-trans-retinoate [cytosol] + 0.0172 18-hydroxy-all-trans-retinoate [endoplasmic reticulum] + 0.0172 24-oxo-1alpha,23,25-trihydroxyvitamin D3 [cytosol] + 0.0172 24-oxo-1alpha,23,25-trihydroxyvitamin D3 [mitochondria] + 0.0172 25-hydroxyvitamin D3-26,23-lactone [cytosol] + 0.0172 25-hydroxyvitamin D3-26,23-lactone [mitochondria] + 0.0345 3-carboxy-alpha-chromanol [cytosol] + 0.0172 4-hydroxyvitamin A1 [cytosol] + 0.0172 4-hydroxyvitamin A1 [endoplasmic reticulum] + 0.0172 4-OH-13-cis-retinal [cytosol] + 0.0172 4-OH-13-cis-retinal [endoplasmic reticulum] + 0.0172 4-OH-retinal [cytosol] + 0.0172 4-OH-retinal [endoplasmic reticulum] + 0.0345 4-oxo-13-cis-retinoate [endoplasmic reticulum] + 0.0172 4-oxo-9-cis-retinal [cytosol] + 0.0172 4-oxo-9-cis-retinal [endoplasmic reticulum] + 0.0172 4-oxo-9-cis-retinoyl-beta-glucuronide [cytosol] + 0.0172 4-oxo-9-cis-retinoyl-beta-glucuronide [endoplasmic reticulum] + 0.0172 4-oxo-all-trans-retinoate [cytosol] + 0.0172 4-oxo-all-trans-retinoate [endoplasmic reticulum] + 0.0345 4-oxoretinol [cytosol] + 0.0345 5,8-epoxy-13-cis-retinoate [cytosol] + 0.0345 9-cis-retinol [cytosol] + 0.0345 biotin [cytosol] + 0.0345 cobamide-coenzyme [mitochondria] + 0.0345 FADH2 [cytosol] + 0.0345 gamma-CEHC-glucuronide [cytosol] + 0.0345 heme [mitochondria] + 0.0345 L-carnitine [cytosol] + 0.0345 lipoic acid [cytosol] + 0.0345 N-retinylidene-N-retinylethanolamine [cytosol] + 0.0345 pyridoxal-phosphate [cytosol] + 0.0345 riboflavin [cytosol] + 0.0345 tetrahydrobiopterin [cytosol] + 0.0345 THF [cytosol] + 0.0345 thiamin-PP [cytosol] + 0.0345 ubiquinol [mitochondria] => cofactor pool biomass [cytosol]